# RNA degradation - Francisella tularensis subsp. tularensis SCHU S4 NR-28534
KEGG pathway ftq03018
Organism: Francisella tularensis subsp. tularensis SCHU S4 NR-28534 (Prokaryotes > Bacteria > other Gammaproteobacteria > Francisella)
The steps and any description are KEGG's general ones. This genome's genes are matched to them by orthology.
Class: Genetic Information Processing > Folding, sorting and degradation

[Genes]
- RO31_0184: NUDIX domain protein [K08311; EC 3.6.1.-]
- RO31_1432: hypothetical protein [K08300; EC 3.1.26.12]
- eno (RO31_0808): phosphopyruvate hydratase [K01689; EC 4.2.1.11]
- pnp (RO31_0796): polyribonucleotide nucleotidyltransferase [K00962; EC 2.7.7.8]
- RO31_1095: helicase conserved C-terminal domain protein [K11927; EC 5.6.2.7]
- rnr (RO31_1826): ribonuclease R [K12573; EC 3.1.13.1]
- RO31_1728: DEAD/DEAH box helicase family protein [K05592; EC 5.6.2.7]
- rho (RO31_1698): transcription termination factor Rho [K03628]
- dnaK (RO31_1478): chaperone protein DnaK [K04043]
- groL (RO31_2004): chaperonin GroL [K04077; EC 5.6.1.7]
- hfq (RO31_0719): RNA chaperone Hfq [K03666]
- ppk2 (RO31_1838): polyphosphate kinase 2 [K22468; EC 2.7.4.34]
